One subsystem of Model Exported from COBRA Toolbox (hongzhonglu/yeast_GEM_multi_omics_analysis), a genome-scale metabolic model of Saccharomyces cerevisiae S288C: 10 reactions and 8 genes.

reaction | equation | compartment | EC | gene rule | PMID
3,4-dihydroxy-2-butanone-4-phosphate synthase | D-ribulose 5-phosphate -> 2-hydroxy-3-oxobutyl phosphate + formate + H+ | cytoplasm | - | RIB3 [YDR487C] | -
riboflavin synthase | 2-hydroxy-3-oxobutyl phosphate + 5-amino-6-(D-ribitylamino)uracil -> 6,7-dimethyl-8-(1-D-ribityl)lumazine + H+ + 2 H2O + phosphate | cytoplasm | - | RIB4 [YOL143C] | -
riboflavin synthase | 2 6,7-dimethyl-8-(1-D-ribityl)lumazine + H+ -> 5-amino-6-(D-ribitylamino)uracil + riboflavin | cytoplasm | - | RIB5 [YBR256C] | -
riboflavin-5-phosphate phosphohydrolase | FMN + H2O <-> phosphate + riboflavin | cytoplasm | - | DIA3 [YDL024C] | -
FMN adenylyltransferase | ATP + FMN + H+ -> diphosphate + FAD | cytoplasm | - | FAD1 [YDL045C] | -
GTP cyclohydrolase II | GTP + 3 H2O -> 2,5-diamino-4-hydroxy-6-(5-phosphoribosylamino)pyrimidine + diphosphate + formate + 2 H+ | cytoplasm | - | RIB1 [YBL033C] | -
2,5-diamino-6-ribosylamino-4(3H)-pyrimidinone 5'-phosphate reductase (NADPH) | 2,5-diamino-4-hydroxy-6-(5-phosphoribosylamino)pyrimidine + H+ + NADPH -> 2,5-diamino-6-(5-phosphono)ribitylamino-4(3H)-pyrimidinone + NADP(+) | cytoplasm | - | RIB7 [YBR153W] | -
2,5-diamino-6-ribitylamino-4(3H)-pyrimidinone 5'-phosphate deaminase | 2,5-diamino-6-(5-phosphono)ribitylamino-4(3H)-pyrimidinone + H+ + H2O -> 5-amino-6-(5-phosphoribitylamino)uracil + ammonium | cytoplasm | - | RIB2 [YOL066C] | -
pyrimidine phosphatase | 5-amino-6-(5-phosphoribitylamino)uracil + H2O -> 5-amino-6-(D-ribitylamino)uracil + phosphate | cytoplasm | - | - | -
FMN adenylyltransferase | ATP + FMN + H+ -> diphosphate + FAD | cytoplasm | - | FAD1 [YDL045C] | -

Genes: RIB2, RIB7, RIB3, FAD1, RIB1, RIB4, RIB5, DIA3

Subsystem: Riboflavin metabolism